AGORA2 Bacillus cereus NC7401: Fatty acid biosynthesis
Organism: Bacillus cereus NC7401
3 reactions and 2 genes.

1. 3-Hydroxy-OPC4-CoA :NAD+ Oxidoreductase
   3-Hydroxy-OPC4-CoA + Nicotinamide adenine dinucleotide <=> 3-Oxo-OPC4-CoA + proton + Nicotinamide adenine dinucleotide - reduced  (cytosol)
   Genes: BCN_RS24785 or WP_014298033.1

2. 3-Hydroxy-OPC6-CoA:NAD+ Oxidoreductase
   3-Hydroxy-OPC6-CoA + Nicotinamide adenine dinucleotide <=> 3-Oxo-OPC6-CoA + proton + Nicotinamide adenine dinucleotide - reduced  (cytosol)
   Genes: BCN_RS24785 or WP_014298033.1

3. 3-Hydroxy-OPC8-CoA:NAD+ Oxidoreductase
   3-Hydroxy-OPC8-CoA + Nicotinamide adenine dinucleotide <=> 3-Oxo-OPC8-CoA + proton + Nicotinamide adenine dinucleotide - reduced  (cytosol)
   Genes: BCN_RS24785 or WP_014298033.1